# Cardiolipin Biosynthesis CL(14:1(9Z)/16:0/16:1(11Z)/18:0) (SMP0010151, PW011009)

Organism: Saccharomyces cerevisiae
Category: Metabolite Pathway / Metabolic

## Summary
The biosynthesis of cardiolipin (CL) begins in the endoplasmic reticulum. Glycerone phosphate interacts with an NADPH resulting in the release of NADP and glycerol 3-phosphate. Glycerol 3-phosphate reacts with glycerol-3-phosphate O-acyltransferase resulting in the release of 1-acyl-sn-glycerol 3-phosphate (lysophosphatidic acid or LysoPA). The resulting compound reacts with an acyl-CoA via lysophosphatidate acyltransferase, resulting in the release of a phosphatidic acid (PA or 1,2-diacyl-sn-glycerol 3-phosphate). Phosphatidic acid is transported to the mitochondrial outer membrane. Once in, it gets transported into the mitochondrial inner membrane. The phosphatidic acid reacts with cytidine triphosphate through a phosphatidate cytidyltransferase resulting in the release of a CDP-diacylglycerol (CDP-DG). The resulting compound reacts with a glycerol 3-phosphate through a CDP-diacylglycerol-glycerol-3-phosphate 3-phosphatidyltransferase resulting in the release of cytidine monophosphate and phosphatidylglycerophosphate (PGP). PGP reacts with phosphatidylglycerophosphatase GEP4 resulting in the release of phosphatidylglycerol (PG). PG reacts with a CDP-DG through a cardiolipin synthase resulting in the release of CL and cytidine monophosphate. Cardiolipin remodelling begins with the removal of an acyl chain to form 1-monolysocardiolipin (1-MLCL) via the lipase Cld1p. This is followed by the enzyme Taz1p transferring an acyl chain from a phospholipid (e.g. phosphatidylcholine) to reform cardiolipin.

## Steps
1. Hydrogen Ion + Glycerone phosphate + NADPH => NADP + Glycerol 3-phosphate
2. (2E)-Hexadecenoyl-CoA + Glycerol 3-phosphate => Coenzyme A + 1-palmitoylglycerol 3-phosphate; catalysed by Glycerol-3-phosphate O-acyltransferase (GPT2, SCT1)
3. Palmityl-CoA + 1-palmitoylglycerol 3-phosphate => Coenzyme A + PA(14:1(9Z)/16:0); catalysed by oleoyl-CoA: lysophosphatidate acyltransferase (LOA1, ALE1, TGL4, SLC1, TGL5)
4. Transport: PA(14:1(9Z)/16:0) [Mitochondrial Outer Membrane] => PA(14:1(9Z)/16:0) [Inner Membrane]; transporter: Ups1/Mdm35p heterodimer (UPS1, MDM35)
5. Transport: PA(14:1(9Z)/16:0) [Endoplasmic Reticulum] => PA(14:1(9Z)/16:0) [Mitochondrial Outer Membrane]; transporter: ERMES COMPLEX (MMM1, MDM12, MDM10, MDM34)
6. Cytidine triphosphate + Hydrogen Ion + PA(14:1(9Z)/16:0) => Pyrophosphate + CDP-DG(14:1(9Z)/16:0); catalysed by Phosphatidate cytidylyltransferase (CDS1, TAM41); EC 2.7.7.41
7. CDP-DG(14:1(9Z)/16:0) + Glycerol 3-phosphate => Cytidine monophosphate + PGP(14:1(9Z)/16:0) + Hydrogen Ion; catalysed by CDP-diacylglycerol--glycerol-3-phosphate 3-phosphatidyltransferase (PGS1); EC 2.7.8.5
8. Water + PGP(14:1(9Z)/16:0) => PG(14:1(9Z)/16:0) + Phosphate; catalysed by Phosphatidylglycerophosphatase GEP4, mitochondrial (GEP4); EC 3.1.3.27
9. CDP-DG(16:1(11Z)/18:0) + PG(14:1(9Z)/16:0) => Cytidine monophosphate + Hydrogen Ion + CL(14:1(9Z)/16:0/16:1(11Z)/18:0); catalysed by Cardiolipin synthase (CMP-forming) (CRD1); EC 2.7.8.41
10. CL(14:1(9Z)/16:0/16:1(11Z)/18:0) => CL(14:1(9Z)/16:0/16:1(11Z)/18:0) (the change is not specified)
11. CL(14:1(9Z)/16:0/16:1(11Z)/18:0) => 1-MLCL(0:0/16:0/16:0/16:0); catalysed by lipase Cldp1 (CENPK1137D_3078)
12. 1-MLCL(0:0/16:0/16:0/16:0) => 2-MLCL(16:0/16:0/16:0/0:0)
13. 2-MLCL(16:0/16:0/16:0/0:0) => 2-MLCL(16:0/16:0/16:0/0:0) (the change is not specified)
14. 2-MLCL(16:0/16:0/16:0/0:0) => CL(14:1(9Z)/16:0/16:1(11Z)/18:0); catalysed by transacylase Taz1p (CENPK1137D_1833)

## Proteins
Glycerol-3-phosphate O-acyltransferase 2 (GPT2, P36148); Glycerol-3-phosphate O-acyltransferase 1 (SCT1, P32784); acyl-CoA:lyso-phospholipid acyltransferase (ALE1, Q08548); Probable 1-acyl-sn-glycerol-3-phosphate acyltransferase (SLC1, P33333); Lipase 4 (TGL4, P36165); Lysophosphatidic acid:oleoyl-CoA acyltransferase 1 (LOA1, Q06508); Lipase 5 (TGL5, Q12043); CDP-diacylglycerol--glycerol-3-phosphate 3-phosphatidyltransferase (PGS1, P25578); Phosphatidate cytidylyltransferase, mitochondrial (TAM41, P53230); Phosphatidylglycerophosphatase GEP4, mitochondrial (GEP4, P38812); Protein UPS1, mitochondrial (UPS1, Q05776); Mitochondrial distribution and morphology protein 34 (MDM34, P53083); Phosphatidate cytidylyltransferase (CDS1, P38221); Mitochondrial distribution and morphology protein 35 (MDM35, O60200); Maintenance of mitochondrial morphology protein 1 (MMM1, P41800); Mitochondrial distribution and morphology protein 10 (MDM10, P18409); Mitochondrial distribution and morphology protein 12 (MDM12, Q92328); Cardiolipin synthase (CMP-forming) (CRD1, Q07560); lipase Cldp1 (CENPK1137D_3078, N1P9W4); transacylase Taz1p (CENPK1137D_1833, N1NWI7)

## Metabolites
(2E)-Hexadecenoyl-CoA; 1-MLCL(0:0/16:0/16:0/16:0); 1-palmitoylglycerol 3-phosphate; 2-MLCL(16:0/16:0/16:0/0:0); CDP-DG(14:1(9Z)/16:0); CDP-DG(16:1(11Z)/18:0); CL(14:1(9Z)/16:0/16:1(11Z)/18:0); Coenzyme A; Cytidine monophosphate; Cytidine triphosphate; Glycerol 3-phosphate; Glycerone phosphate; Hydrogen Ion; NADP; NADPH; PA(14:1(9Z)/16:0); PG(14:1(9Z)/16:0); PGP(14:1(9Z)/16:0); Palmityl-CoA; Phosphate; Pyrophosphate; Water

## References
PMID 8196651, PMID 7961476, PMID 15210723, PMID 7476212, PMID 8789261, PMID 9169874, PMID 11544256, PMID 8196765, PMID 24374639, PMID 7608137, PMID 1332308, PMID 8972579, PMID 8203164